AGORA2 Staphylococcus aureus subsp aureus CIG1835: Cholesterol metabolism
Organism: Staphylococcus aureus subsp aureus CIG1835
6 reactions and 5 genes.

- Dimethylallyl diphosphate + Isopentenyl diphosphate → Geranyl diphosphate + Diphosphate in the cytosol. Dimethylallyltranstransferase (EC 2.5.1.1), encoded by unknown gene and DH60_RS13210 and unknown genes. Rhea 22411; KEGG R01658; MetaNetX MNXR97512.
- Geranyl diphosphate + Isopentenyl diphosphate → Farnesyl diphosphate + Diphosphate in the cytosol. Geranyltranstransferase (EC 2.5.1.10), encoded by unknown genes and DH60_RS13210 and unknown gene. Rhea 19364; KEGG R02003; MetaNetX MNXR99634.
- 2 Farnesyl diphosphate → Dehydrosqualene + 2 Diphosphate in the cytosol. farnesyl-diphosphate:farnesyl-diphosphate farnesyltransferase (4,4-diapophytoene forming), encoded by DH60_RS04650. MetaNetX MNXR67183.
- Farnesyl diphosphate + Isopentenyl diphosphate → 2-trans,6-trans,10-trans-geranylgeranyl diphosphate(3-) + Diphosphate in the cytosol. Farnesyltranstransferase (EC 2.5.1.29), encoded by DH60_RS12660 or DH60_RS12670. MetaNetX MNXR55435.
- Farnesyl diphosphate + Isopentenyl diphosphate → Diphosphate + trans,trans,cis-Geranylgeranyl diphosphate in the cytosol. Farnesyltranstransferase (Trans, Trans, Cis-Geranylgeranyl Diphosphate-Generating) (EC 2.5.1.-), encoded by DH60_RS10770. MetaNetX MNXR99666.
- CoA + (R)-mevalonate + 2 NADP+ ⇌ 2 H+ + Hydroxymethylglutaryl-CoA + 2 NADPH in the cytosol. (R)-Mevalonate:NADP+ Oxidoreductase (Coa Acylating) (EC 1.1.1.34), no gene assigned. MetaNetX MNXR2981.